Organism: Rattus norvegicus
Category: Metabolic

Description:
A triglyceride (TG, triacylglycerol, TAG, or triacylglyceride) is an ester derived from glycerol and three fatty acids. Triglycerides are the main constituents of body fat in humans and other animals, as well as vegetable fat. They are also present in the blood to enable the bidirectional transference of adipose fat and blood glucose from the liver, and are a major component of human skin oils (Wikipedia). De novo biosynthesis of triglycerides is also known as the phosphatidic acid pathway, and it is mainly associated with the liver and adipose tissue. All membrane-localized enzymes are coloured dark green in the image. First, dihydroxyacetone phosphate (or glycerone phosphate) from glycolysis is used by the cytosolic enzyme glycerol-3-phosphate dehydrogenase [NAD(+)] to synthesize sn-glycerol 3-phosphate. Second, the mitochondrial outer membrane enzyme glycerol-3-phosphate acyltransferase esterifies an acyl-group to the sn-1 position of sn-glycerol 3-phosphate to form 1-acyl-sn-glycerol 3-phosphate (lysophosphatidic acid or LPA). The next three steps are localized to the endoplasmic reticulum membrane. The enzyme 1-acyl-sn-glycerol-3-phosphate acyltransferase converts LPA into phosphatidic acid (1,2-diacyl-sn-glycerol 3-phosphate) by esterifying an acyl-group to the sn-2 position of the glycerol backbone. Next, magnesium-dependent phosphatidate phosphatase catalyzes the conversion of phosphatidic acid into diacylglycerol. Last, the enzyme diacylglycerol O-acyltransferase synthesizes triacylglycerol from diacylglycerol and a fatty acyl-CoA.

Reactions and transport:
1. NADH + Dihydroxyacetone phosphate + Hydrogen Ion => NAD + Glycerol 3-phosphate; enzyme: Glycerol-3-phosphate dehydrogenase [NAD(+)], cytoplasmic (Gpd1l)
2. Eicosatetraenoyl-CoA + Glycerol 3-phosphate => Coenzyme A + LPA(20:4(8Z,11Z,14Z,17Z)/0:0); enzyme: Glycerol-3-phosphate acyltransferase 2, mitochondrial (Gpat2)
3. Transport: LPA(20:4(8Z,11Z,14Z,17Z)/0:0) [Mitochondrial Outer Membrane] => LPA(20:4(8Z,11Z,14Z,17Z)/0:0) [Endoplasmic Reticulum Membrane]
4. Nervonoyl-CoA + LPA(20:4(8Z,11Z,14Z,17Z)/0:0) => Coenzyme A + PA(20:4(8Z,11Z,14Z,17Z)/24:1(15Z)); enzyme: 1-acylglycerol-3-phosphate O-acyltransferase 1
5. Water + PA(20:4(8Z,11Z,14Z,17Z)/24:1(15Z)) => DG(20:4(8Z,11Z,14Z,17Z)/24:1(15Z)/0:0) + Phosphate; enzyme: Lipin 2
6. Nervonoyl-CoA + DG(20:4(8Z,11Z,14Z,17Z)/24:1(15Z)/0:0) => Coenzyme A + TG(20:4(8Z,11Z,14Z,17Z)/24:1(15Z)/24:1(15Z)); enzyme: Diacylglycerol O-acyltransferase (Dgat1)

Linked pathways:
Glycolysis via Dihydroxyacetone phosphate

Proteins:
Glycerol-3-phosphate dehydrogenase [NAD(+)] (Gpd1l, D3ZAP9); Glycerol-3-phosphate acyltransferase 2, mitochondrial (Gpat2, D3ZI76); 1-acylglycerol-3-phosphate O-acyltransferase 1; Lipin 2; Diacylglycerol O-acyltransferase 1 (Dgat1, Q9ERM3)

Metabolites:
Coenzyme A; DG(20:4(8Z,11Z,14Z,17Z)/24:1(15Z)/0:0); Dihydroxyacetone phosphate; Eicosatetraenoyl-CoA; Glycerol 3-phosphate; Hydrogen Ion; LPA(20:4(8Z,11Z,14Z,17Z)/0:0); NAD; NADH; Nervonoyl-CoA; PA(20:4(8Z,11Z,14Z,17Z)/24:1(15Z)); Phosphate; TG(20:4(8Z,11Z,14Z,17Z)/24:1(15Z)/24:1(15Z)); Water

Pathway: De Novo Triacylglycerol Biosynthesis TG(20:4(8Z,11Z,14Z,17Z)/24:1(15Z)/24:1(15Z)) (SMP0092204, PW093225)